One subsystem of akk_GCF_000020225.1 (Zhangjyfree/fast-mic-manuscript), a genome-scale metabolic model of an organism or community that the file does not name: 16 reactions and 4 genes.

1. L-Aspartate:2-oxoglutarate aminotransferase, EC 2.6.1.1, 2.6.1.57, 2.6.1.27
   2-Oxoglutarate + L-Aspartate <=> Oxaloacetate + L-Glutamate  (cytosol)
   Genes: NC_010655_1_1592 or NC_010655_1_1781 or NC_010655_1_2148
   KEGG R00355; MetaNetX MNXR96079

2. L-Tryptophan:2-oxoglutarate aminotransferase, EC 2.6.1.1, 2.6.1.57, 2.6.1.27
   2-Oxoglutarate + L-Tryptophan <=> L-Glutamate + Indolepyruvate  (cytosol)
   Genes: NC_010655_1_1592 or NC_010655_1_1781 or NC_010655_1_2148
   KEGG R00684; MetaNetX MNXR104947

3. L-Phenylalanine:2-oxoglutarate aminotransferase, EC 2.6.1.1, 2.6.1.57, 2.6.1.27
   2-Oxoglutarate + L-Phenylalanine <=> L-Glutamate + Phenylpyruvate  (cytosol)
   Genes: NC_010655_1_1592 or NC_010655_1_1781 or NC_010655_1_2148
   MetaNetX MNXR102631

4. L-Tyrosine:2-oxoglutarate aminotransferase, EC 2.6.1.1, 2.6.1.57, 2.6.1.27
   2-Oxoglutarate + L-Tyrosine <=> L-Glutamate + p-hydroxyphenylpyruvate  (cytosol)
   Genes: NC_010655_1_1592 or NC_010655_1_1781 or NC_010655_1_2148
   KEGG R00734; MetaNetX MNXR105000

5. L-Cysteine:2-oxoglutarate aminotransferase, EC 2.6.1.1, 2.6.1.57, 2.6.1.27
   2-Oxoglutarate + L-Cysteine <=> L-Glutamate + Mercaptopyruvate  (cytosol)
   Genes: NC_010655_1_1592 or NC_010655_1_1781 or NC_010655_1_2148
   KEGG R00895, R00896; MetaNetX MNXR96990

6. L-Cysteate:2-oxoglutarate aminotransferase, EC 2.6.1.1, 2.6.1.57, 2.6.1.27
   2-Oxoglutarate + L-Cysteate <=> L-Glutamate + 3-Sulfopyruvate  (cytosol)
   Genes: NC_010655_1_1592 or NC_010655_1_1781 or NC_010655_1_2148
   KEGG R02433; MetaNetX MNXR95161

7. 3-Sulfino-L-alanine:2-oxoglutarate aminotransferase, EC 2.6.1.1, 2.6.1.57, 2.6.1.27
   2-Oxoglutarate + 3-Sulfinoalanine <=> L-Glutamate + 3-Sulfinopyruvate  (cytosol)
   Genes: NC_010655_1_1592 or NC_010655_1_1781 or NC_010655_1_2148
   KEGG R02619; MetaNetX MNXR107620

8. 5-Hydroxy-L-tryptophan:2-oxoglutarate aminotransferase, EC 2.6.1.1, 2.6.1.57, 2.6.1.27
   2-Oxoglutarate + 5-Hydroxy-L-tryptophan <=> L-Glutamate + 5-Hydroxyindolepyruvate  (cytosol)
   Genes: NC_010655_1_1592 or NC_010655_1_1781 or NC_010655_1_2148
   MetaNetX MNXR107675

9. L-erythro-4-Hydroxyglutamate:2-oxoglutarate aminotransferase, EC 2.6.1.1, 2.6.1.57, 2.6.1.27
   2-Oxoglutarate + (2S,4R)-2-amino-4-hydroxypentanedioate <=> L-Glutamate + (2R)-2-hydroxy-4-oxopentanedioate  (cytosol)
   Genes: NC_010655_1_1592 or NC_010655_1_1781 or NC_010655_1_2148

10. 4-hydroxyphenyllactate:NAD+ oxidoreductase, EC 1.1.1.110
   NAD + HPL <=> H+ + NADH + p-hydroxyphenylpyruvate  (cytosol)
   Genes: NC_010655_1_776
   KEGG R03336; MetaNetX MNXR94842

11. (R)-3-(4-hydroxyphenyl)lactate:NAD+ 2-oxidoreductase, EC 1.1.1.110
   NAD + (R)-3-(4-Hydroxyphenyl)lactate <=> H+ + NADH + p-hydroxyphenylpyruvate  (cytosol)
   Genes: NC_010655_1_776
   KEGG R03337; MetaNetX MNXR108103

12. 4-Hydroxyphenyllactate:NADP+ oxidoreductase, EC 1.1.1.110
   NADP + HPL <=> H+ + NADPH + p-hydroxyphenylpyruvate  (cytosol)
   Genes: NC_010655_1_776
   KEGG R03338; MetaNetX MNXR108104

13. (R)-3-(4-hydroxyphenyl)lactate:NADP+ 2-oxidoreductase, EC 1.1.1.110
   NADP + (R)-3-(4-Hydroxyphenyl)lactate <=> H+ + NADPH + p-hydroxyphenylpyruvate  (cytosol)
   Genes: NC_010655_1_776
   KEGG R03339; MetaNetX MNXR108105

14. Phenyllactate:NAD+ oxidoreductase, EC 1.1.1.110
   NAD + PLCT <=> H+ + NADH + Phenylpyruvate  (cytosol)
   Genes: NC_010655_1_776
   MetaNetX MNXR106955

15. Phenyllactate:NADP+ oxidoreductase, EC 1.1.1.110
   NADP + PLCT <=> H+ + NADPH + Phenylpyruvate  (cytosol)
   Genes: NC_010655_1_776
   MetaNetX MNXR106956

16. Indolelactate:NAD+ oxidoreductase, EC 1.1.1.110
   NAD + Indolelactate <=> H+ + NADH + Indolepyruvate  (cytosol)
   Genes: NC_010655_1_776
   KEGG R01971; MetaNetX MNXR107253

Genes: NC_010655_1_1592, NC_010655_1_1781, NC_010655_1_2148, NC_010655_1_776

Subsystem: PWY-8017-2